Cofactor and Prosthetic Group Biosynthesis in Streptomyces coelicolor A3(2) (part 1 of 2)
Subsystem of Sco4_ver4 (Streptomyces_coelicolor-GEM), a genome-scale metabolic model of Streptomyces coelicolor A3(2). It holds 213 reactions and 175 genes.

1. 4-amino-4-deoxychorismate synthase, EC 2.6.1.85
   L-Glutamine + chorismate → L-Glutamate + 4-amino-4-deoxychorismate  (cytoplasm)
   Genes: x(608)

2. 4-aminobenzoate synthase, EC 4.1.3.38
   4-amino-4-deoxychorismate → H+ + Pyruvate + 4-Aminobenzoate  (cytoplasm)
   Genes: SCO1546

3. dihydropteroate synthase, EC 2.5.1.15
   4-Aminobenzoate + 6-hydroxymethyl-dihydropterin pyrophosphate → Diphosphate + Dihydropteroate  (cytoplasm)
   Genes: x(543) or or or x(811)

4. dihydrofolate synthase, EC 6.3.2.12
   L-Glutamate + ATP + Dihydropteroate → H+ + ADP + Phosphate + 7,8-Dihydrofolate  (cytoplasm)
   Genes: x(395)

5. dihydrofolate reductase, EC 1.5.1.3
   Nicotinamide adenine dinucleotide phosphate - reduced + H+ + 7,8-Dihydrofolate ⇌ Nicotinamide adenine dinucleotide phosphate + 5,6,7,8-Tetrahydrofolate  (cytoplasm)

6. 1-deoxy-D-xylulose 5-phosphate synthase, EC 2.2.1.7
   H+ + Pyruvate + Glyceraldehyde 3-phosphate → CO2 + 1-deoxy-D-xylulose 5-phosphate  (cytoplasm)
   Genes: x(976) or or or x(1102)

7. 1-deoxy-D-xylulose reductoisomerase, EC 1.1.1.267
   Nicotinamide adenine dinucleotide phosphate - reduced + H+ + 1-deoxy-D-xylulose 5-phosphate → Nicotinamide adenine dinucleotide phosphate + 2-C-methyl-D-erythritol 4-phosphate  (cytoplasm)
   Genes: x(916)

8. 2-C-methyl-D-erythritol 4-phosphate cytidylyltransferase, EC 2.7.7.60
   H+ + 2-C-methyl-D-erythritol 4-phosphate + CTP → Diphosphate + 4-(cytidine 5'-diphospho)-2-C-methyl-D-erythritol  (cytoplasm)
   Genes: x(647)

9. 4-(cytidine 5'-diphospho)-2-C-methyl-D-erythritol kinase, EC 2.7.1.148
   ATP + 4-(cytidine 5'-diphospho)-2-C-methyl-D-erythritol → H+ + ADP + 2-phospho-4-(cytidine 5'-diphospho)-2-C-methyl-D-erythritol  (cytoplasm)
   Genes: x(487)

10. 2-C-methyl-D-erythritol 2,4-cyclodiphosphate synthase, EC 4.6.1.12
   2-phospho-4-(cytidine 5'-diphospho)-2-C-methyl-D-erythritol → 2-C-methyl-D-erythritol 2,4-cyclodiphosphate + CMP  (cytoplasm)
   Genes: x(648)

11. 2C-methyl-D-erythritol 2,4 cyclodiphosphate dehydratase, EC 1.17.4.3
   Nicotinamide adenine dinucleotide - reduced + 2-C-methyl-D-erythritol 2,4-cyclodiphosphate → H2O + Nicotinamide adenine dinucleotide + 1-hydroxy-2-methyl-2-(E)-butenyl 4-diphosphate  (cytoplasm)
   Genes: x(917) or or or x(1101)

12. 1-hydroxy-2-methyl-2-(E)-butenyl 4-diphosphate reductase (dmpp), EC 1.17.1.2
   H+ + Nicotinamide adenine dinucleotide - reduced + 1-hydroxy-2-methyl-2-(E)-butenyl 4-diphosphate → H2O + Nicotinamide adenine dinucleotide + Dimethylallyl diphosphate  (cytoplasm)
   Genes: x(780)

13. dimethylallyltranstransferase, EC 2.5.1.1
   Dimethylallyl diphosphate + Isopentenyl diphosphate → Diphosphate + Geranyl diphosphate  (cytoplasm)
   Genes: x(5) or or or x(45) or or or x(826) or or or x(1100)

14. geranyltranstransferase, EC 2.5.1.10
   Isopentenyl diphosphate + Geranyl diphosphate → Diphosphate + Farnesyl diphosphate  (cytoplasm)
   Genes: x(5) or or or x(45) or or or x(826) or or or x(1100)

15. farnesyltranstransferase, EC 2.5.1.29
   Isopentenyl diphosphate + Farnesyl diphosphate → Diphosphate + Geranylgeranyl diphosphate  (cytoplasm)
   Genes: x(5) or or or x(45) or or or x(826) or or or x(1100)

16. geranylgeranyltranstransferase, EC 2.5.1.81
   Isopentenyl diphosphate + Geranylgeranyl diphosphate → Diphosphate + all-trans-Pentaprenyl diphosphate  (cytoplasm)
   Genes: x(694)

17. trans-pentaprenyltranstransferase, EC 2.5.1.33
   Isopentenyl diphosphate + all-trans-Pentaprenyl diphosphate → Diphosphate + all-trans-Hexaprenyl diphosphate  (cytoplasm)
   Genes: x(694)

18. trans-hexaprenyltranstransferase, EC 2.5.1.30
   Isopentenyl diphosphate + all-trans-Hexaprenyl diphosphate → Diphosphate + all-trans-Heptaprenyl diphosphate  (cytoplasm)
   Genes: x(694)

19. trans-hexaprenyltranstransferase, EC 2.5.1.30
   Isopentenyl diphosphate + all-trans-Heptaprenyl diphosphate → Diphosphate + all-trans-Octaprenyl diphosphate  (cytoplasm)
   Genes: x(694)

20. trans-octaprenyltranstransferase, EC 2.5.1.11
   Isopentenyl diphosphate + all-trans-Octaprenyl diphosphate → Diphosphate + all-trans-Nonaprenyl diphosphate  (cytoplasm)
   Genes: x(694)

21. 1,4-dihydroxy-2-naphthoate nonaprenyltransferase
   H+ + 1,4-Dihydroxy-2-naphthoate + all-trans-Nonaprenyl diphosphate → CO2 + Diphosphate + 2-Demethylmenaquinol 9  (cytoplasm)

22. S-adenosylmethione:2-demthylmenaquinole methyltransferase (menaquinone 9)
   S-Adenosyl-L-methionine + 2-Demethylmenaquinol 9 → H+ + Menaquinol 9 + S-Adenosyl-L-homocysteine  (cytoplasm)
   Genes: x(678) or or or x(962)

23. Heme O synthase, EC 2.5.1.-
   H2O + Protoheme + Farnesyl diphosphate → Diphosphate + Heme O  (cytoplasm)
   Genes: x(266)

24. Heme A synthase, EC 1.3
   H2O + Heme O → 4 H+ + Heme A  (cytoplasm)
   Genes: x(265)

25. Undecaprenyl diphosphate synthase, EC 2.5.1, 2.5.1.31, 2.5.1.
   8 Isopentenyl diphosphate + Farnesyl diphosphate → 8 Diphosphate + Undecaprenyl diphosphate  (cytoplasm)
   Genes: x(378)

26. isopentenyl-diphosphate D-isomerase, EC 5.3.3.2
   Isopentenyl diphosphate ⇌ Dimethylallyl diphosphate  (cytoplasm)
   Genes: x(1097)

27. 1-hydroxy-2-methyl-2-(E)-butenyl 4-diphosphate reductase (ipdp), EC 1.17.1.2
   H+ + Nicotinamide adenine dinucleotide - reduced + 1-hydroxy-2-methyl-2-(E)-butenyl 4-diphosphate → H2O + Nicotinamide adenine dinucleotide + Isopentenyl diphosphate  (cytoplasm)
   Genes: x(780)

28. thiazole phosphate synthesis
   Nicotinamide adenine dinucleotide phosphate - reduced + H+ + ATP + 1-deoxy-D-xylulose 5-phosphate + IscS with bound sulfur + dehydroglycine → Nicotinamide adenine dinucleotide phosphate + 2 H2O + CO2 + AMP + Diphosphate + IscS sulfur acceptor protein + 4-Methyl-5-(2-phosphoethyl)-thiazole  (cytoplasm)
   Genes: x(870) or and or x(316)

29. thiamine-phosphate diphosphorylase, EC 2.5.1.3
   H+ + 2-Methyl-4-amino-5-hydroxymethylpyrimidine diphosphate + 4-Methyl-5-(2-phosphoethyl)-thiazole → Diphosphate + Thiamin monophosphate  (cytoplasm)
   Genes: x(315)

30. thiamine-phosphate kinase, EC 2.7.4.16
   ATP + Thiamin monophosphate → ADP + Thiamine diphosphate  (cytoplasm)
   Genes: x(890)

31. ISC/NIF Cysteine desulfuration
   L-Cysteine + IscS sulfur acceptor protein → L-Alanine + IscS with bound sulfur  (cytoplasm)
   Genes: x(870)

32. alanine transaminase
   L-Alanine + Pyridoxal 5'-phosphate → Pyruvate + Pyridoxamine 5'-phosphate  (cytoplasm)
   Genes: x(106) or or or x(736) or or or x(867) or or or x(840)

33. pyridoxamine 5'-phosphate oxidase, EC 1.4.3.5
   H2O + O2 + Pyridoxamine 5'-phosphate → Ammonium + Hydrogen peroxide + Pyridoxal 5'-phosphate  (cytoplasm)
   Genes: x(666) or or or x(669)

34. D-alanine transaminase
   D-Alanine + Pyridoxal 5'-phosphate → Pyruvate + Pyridoxamine 5'-phosphate  (cytoplasm)
   Genes: x(106) or or or x(736) or or or x(867) or or or x(840)

35. 8-amino-7-oxononanoate synthase, EC 2.3.1.47
   L-Alanine + Pimeloyl-[acyl-carrier protein] → CO2 + acyl carrier protein + 8-Amino-7-oxononanoate  (cytoplasm)
   Genes: x(125) or or or x(952)

36. adenosylmethionine-8-amino-7-oxononanoate transaminase, EC 2.6.1.62
   S-Adenosyl-L-methionine + 8-Amino-7-oxononanoate ⇌ S-Adenosyl-4-methylthio-2-oxobutanoate + 7,8-Diaminononanoate  (cytoplasm)
   Genes: x(127)

37. dethiobiotin synthase, EC 6.3.3.3
   CO2 + ATP + 7,8-Diaminononanoate → 3 H+ + ADP + Phosphate + Dethiobiotin  (cytoplasm)
   Genes: x(128)

38. Biotin synthase, EC 2.8.1.6
   S-Adenosyl-L-methionine + [2Fe-2S] iron-sulfur cluster + Dethiobiotin → H+ + 5'-Deoxyadenosine + Biotin + [2Fe-1S] desulfurated iron-sulfur cluster + L-Methionine  (cytoplasm)
   Genes: x(126)

39. SUF [2Fe-2S] regeneration
   H2O + ATP + [2Fe-1S] desulfurated iron-sulfur cluster + SufBCD scaffold complex + SufSE with bound sulfur → 5 H+ + ADP + Phosphate + SufBCD with bound [2Fe-2S] cluster + SufSE sulfur acceptor complex  (cytoplasm)
   Genes: x(264) or and or x(262) or and or x(263) or and or x(261)

40. SUF [2Fe-2S] Synthesis II
   H2O + ATP + Flavin adenine dinucleotide reduced + 2 Fe2+ + 2 SufSE with bound sulfur + SufBCD with bound [2Fe-2S] cluster → 7 H+ + ADP + Phosphate + Flavin adenine dinucleotide oxidized + 2 SufSE sulfur acceptor complex + SufBCD with two bound [2Fe-2S] clusters  (cytoplasm)
   Genes: x(264) or and or x(262) or and or x(263) or and or x(261)

41. SUF [4Fe-4S] Reduction
   2 H+ + Flavin adenine dinucleotide reduced + SufBCD with two bound [2Fe-2S] clusters → Flavin adenine dinucleotide oxidized + SufBCD with bound [4Fe-4S] cluster  (cytoplasm)
   Genes: x(264) or and or x(262) or and or x(263)

42. SUF [4Fe-4S] Transfer
   4 H+ + SufBCD with bound [4Fe-4S] cluster → [4Fe-4S] iron-sulfur cluster + SufBCD scaffold complex  (cytoplasm)
   Genes: x(264) or and or x(262) or and or x(263)

43. iron-sulfur cluster damage (peroxide, spontaneous)
   2 H+ + Hydrogen peroxide + 2 [4Fe-4S] iron-sulfur cluster → 2 H2O + 2 Fe3+ + 2 [3Fe-4S] damaged iron-sulfur cluster  (cytoplasm)
   Genes: x(1209)

44. iron-sulfur cluster repair
   Fe2+ + [3Fe-4S] damaged iron-sulfur cluster → [4Fe-4S] iron-sulfur cluster  (cytoplasm)

45. iron-sulfur cluster damage (nitrous oxide, spontaneous)
   2 H+ + 2 [4Fe-4S] iron-sulfur cluster + 2 Nitric oxide → H2O + 2 Fe3+ + 2 [3Fe-4S] damaged iron-sulfur cluster + Nitrous oxide  (cytoplasm)
   Genes: x(1209)

46. Fe(III) reduction
   Flavin adenine dinucleotide reduced + 2 Fe3+ → 2 H+ + Flavin adenine dinucleotide oxidized + 2 Fe2+  (cytoplasm)

47. Ferrochelatase, EC 4.99.1.1
   Fe2+ + Protoporphyrin → 2 H+ + Protoheme  (cytoplasm)
   Genes: x(942)

48. SUF [2Fe-2S] Synthesis
   H2O + ATP + Flavin adenine dinucleotide reduced + 2 Fe2+ + SufBCD scaffold complex + 2 SufSE with bound sulfur → 7 H+ + ADP + Phosphate + Flavin adenine dinucleotide oxidized + SufBCD with bound [2Fe-2S] cluster + 2 SufSE sulfur acceptor complex  (cytoplasm)
   Genes: x(264) or and or x(262) or and or x(263) or and or x(261)

49. SUF [2Fe-2S] Transfer
   4 H+ + SufBCD with bound [2Fe-2S] cluster → [2Fe-2S] iron-sulfur cluster + SufBCD scaffold complex  (cytoplasm)
   Genes: x(264) or and or x(262) or and or x(263)

50. SUF Cysteine desulfuration
   L-Cysteine + SufSE sulfur acceptor complex → L-Alanine + SufSE with bound sulfur  (cytoplasm)
   Genes: x(261)

51. sirohydrochlorin ferrochelatase, EC 4.99.1.4
   Fe2+ + sirohydrochlorin → 3 H+ + Siroheme  (cytoplasm)
   Genes: x(185)

52. Lipoate synthase
   Nicotinamide adenine dinucleotide + 2 S-Adenosyl-L-methionine + [4Fe-4S] iron-sulfur cluster + octanoate (protein bound) → Nicotinamide adenine dinucleotide - reduced + 2 5'-Deoxyadenosine + [2Fe-2S] iron-sulfur cluster + 2 L-Methionine + 2 Fe2+ + lipoate (protein bound)  (cytoplasm)
   Genes: x(343)

53. 5'-deoxyadenosine nuclosidase
   H2O + 5'-Deoxyadenosine → Adenine + 5'-deoxyribose  (cytoplasm)

54. biotin-[acetyl-CoA-carboxylase] ligase, EC 6.3.4.15
   H+ + ATP + Biotin → Diphosphate + Biotinyl-5'-AMP  (cytoplasm)
   Genes: x(756)

55. acyl-carrier-protein phosphodiesterase, EC 3.1.4.14
   H2O + acyl carrier protein → H+ + apoprotein + Pantetheine 4'-phosphate  (cytoplasm)
   Genes: x(2)

56. acyl-carrier protein synthase, EC 2.7.8.7
   Coenzyme A + apoprotein → H+ + acyl carrier protein + Adenosine 3',5'-bisphosphate  (cytoplasm)
   Genes: x(716)

57. pantetheine-phosphate adenylyltransferase, EC 2.7.7.3
   H+ + ATP + Pantetheine 4'-phosphate → Diphosphate + Dephospho-CoA  (cytoplasm)
   Genes: x(892)

58. dephospho-CoA kinase, EC 2.7.1.24
   ATP + Dephospho-CoA → Coenzyme A + H+ + ADP  (cytoplasm)
   Genes: x(281)

59. MoaD sulfuration (nadh, assumed)
   Nicotinamide adenine dinucleotide - reduced + IscS with bound sulfur + MoaD Protein with bound AMP → Nicotinamide adenine dinucleotide + AMP + IscS sulfur acceptor protein + MoaD Protein with thiocarboxylate  (cytoplasm)
   Genes: x(870) or and or x(816)

60. molybdopterin synthase
   Cu2+ + cyclic pyranopterin monophosphate + 2 MoaD Protein with thiocarboxylate → 5 H+ + molybdopterin + 2 MoaD Protein with carboxylate  (cytoplasm)
   Genes: x(816)

61. molybdopterin synthase sulfurylase
   H+ + ATP + MoaD Protein with carboxylate → Diphosphate + MoaD Protein with bound AMP  (cytoplasm)
   Genes: x(814)

62. molybdopterin adenylyltransferase, EC 2.7.7.75
   H+ + ATP + molybdopterin → Diphosphate + adenylated molybdopterin  (cytoplasm)
   Genes: x(488)

63. bis-molybdenum cofactor synthase
   molybdenum cofactor + adenylated molybdopterin → AMP + bis-molybdenum cofactor + Cu2+  (cytoplasm)
   Genes: x(490) or or or x(601)

64. bis-molybdopterin guanine dinucleotide synthase (single GDP)
   H+ + GTP + bis-molybdenum cofactor → Diphosphate + bis-molybdopterin mono-guanine dinucleotide  (cytoplasm)
   Genes: x(602)

65. bis-molybdopterin guanine dinucleotide synthase
   H+ + GTP + bis-molybdopterin mono-guanine dinucleotide → Diphosphate + bis-molybdopterin guanine dinucleotide  (cytoplasm)
   Genes: x(602)

66. tungsten bispterin cofactor synthase
   adenylated molybdopterin + tungsten binding cofactor → AMP + Cu2+ + tungsten bispterin cofactor  (cytoplasm)
   Genes: x(490) or or or x(601)

67. tungsten bispterin guanine dinucleotide synthase (single GDP)
   H+ + GTP + tungsten bispterin cofactor → Diphosphate + tungsten bispterin cofactor mono-guanine dinucleotide  (cytoplasm)
   Genes: x(602)

68. tungsten bispterin guanine dinucleotide synthase
   H+ + GTP + tungsten bispterin cofactor mono-guanine dinucleotide → Diphosphate + tungsten bispterin cofactor guanine dinucleotide  (cytoplasm)
   Genes: x(602)

69. molybdenum cofactor synthase
   2 H+ + adenylated molybdopterin + Molybdate → H2O + AMP + molybdenum cofactor + Cu2+  (cytoplasm)
   Genes: x(490) or or or x(601)

70. molybdopterin guanine dinucleotide synthase
   H+ + GTP + molybdenum cofactor → Diphosphate + molybdopterin guanine dinucleotide  (cytoplasm)
   Genes: x(602)

71. tungsten pterin cofactor synthase
   2 H+ + adenylated molybdopterin + tungstate → H2O + AMP + Cu2+ + tungsten binding cofactor  (cytoplasm)
   Genes: x(490) or or or x(601)

72. Glutamyl-tRNA synthetase, EC 6.1.1.17
   L-Glutamate + ATP + tRNA (Glu) → AMP + Diphosphate + L-Glutamyl-tRNA(Glu)  (cytoplasm)
   Genes: x(885)

73. glutamyl-tRNA reductase, EC 1.2.1.70
   Nicotinamide adenine dinucleotide phosphate - reduced + H+ + L-Glutamyl-tRNA(Glu) → Nicotinamide adenine dinucleotide phosphate + L-Glutamate 1-semialdehyde + tRNA (Glu)  (cytoplasm)
   Genes: x(529)

74. glutamate-1-semialdehyde aminotransferase, EC 5.4.3.8
   L-Glutamate 1-semialdehyde ⇌ 5-Amino-4-oxopentanoate  (cytoplasm)
   Genes: x(24) or or or x(672)

75. porphobilinogen synthase, EC 4.2.1.24
   2 5-Amino-4-oxopentanoate → H+ + 2 H2O + Porphobilinogen  (cytoplasm)
   Genes: x(526)

76. hydroxymethylbilane synthase, EC 4.3.1.8
   H2O + 4 Porphobilinogen → 4 Ammonium + Hydroxymethylbilane  (cytoplasm)
   Genes: x(1168) or or or x(528)

77. uroporphyrinogen-III synthase, EC 4.2.1.75
   Hydroxymethylbilane → H2O + Uroporphyrinogen III  (cytoplasm)
   Genes: x(527)

78. uroporphyrinogen methyltransferase, EC 2.1.1.107
   2 S-Adenosyl-L-methionine + Uroporphyrinogen III → H+ + 2 S-Adenosyl-L-homocysteine + dihydrosirohydrochlorin  (cytoplasm)
   Genes: x(185) or or or x(527)

79. precorrin-2 C20-methyltransferase, EC 2.1.1.130
   S-Adenosyl-L-methionine + dihydrosirohydrochlorin → H+ + S-Adenosyl-L-homocysteine + Precorrin 3A  (cytoplasm)
   Genes: x(239)

80. precorrin-3B synthase
   H+ + 0.5 O2 + Precorrin 3A → Precorrin 3B  (cytoplasm)

81. precorrin-3B C17-methyltransferase, EC 2.1.1.131
   S-Adenosyl-L-methionine + Precorrin 3B → 3 H+ + S-Adenosyl-L-homocysteine + Precorrin 4  (cytoplasm)
   Genes: x(242)

82. precorrin-4 C11-methyltransferase, EC 2.1.1.133
   S-Adenosyl-L-methionine + Precorrin 4 → H+ + S-Adenosyl-L-homocysteine + Precorrin 5  (cytoplasm)
   Genes: x(240)

83. precorrin-6A synthase
   H2O + S-Adenosyl-L-methionine + Precorrin 5 → H+ + Acetate + S-Adenosyl-L-homocysteine + Precorrin 6A  (cytoplasm)
   Genes: x(1119)

84. precorrin-6A reductase, EC 1.3.1.54
   Nicotinamide adenine dinucleotide phosphate - reduced + H+ + Precorrin 6A → Nicotinamide adenine dinucleotide phosphate + Precorrin 6B  (cytoplasm)
   Genes: x(522)

85. precorrin-6Y C5,15-methyltransferase (decarboxylating), EC 2.1.1.132
   2 S-Adenosyl-L-methionine + Precorrin 6B → 2 H+ + CO2 + 2 S-Adenosyl-L-homocysteine + Precorrin 8  (cytoplasm)
   Genes: x(187) or or or x(241)

86. precorrin-8X methylmutase, EC 5.4.1.2
   H+ + Precorrin 8 → Hydrogenobyrinate  (cytoplasm)
   Genes: x(521)

87. hydrogenobyrinic acid a,c-diamide synthase (glutamine-hydrolysing), EC 6.3.5.9
   H2O + 2 ATP + 2 L-Glutamine + Hydrogenobyrinate → 2 H+ + 2 L-Glutamate + Diphosphate + 2 ADP + Hydrogenobyrinate a,c diamide  (cytoplasm)
   Genes: x(238)

88. O-Phospho-4-hydroxy-L-threonine:2-oxoglutarate aminotransferase, EC 2.6.1.52
   L-Glutamate + 2-Oxo-3-hydroxy-4-phosphobutanoate ⇌ 2-Oxoglutarate + O-Phospho-4-hydroxy-L-threonine  (cytoplasm)
   Genes: x(661)

89. 4-Hydroxy-L-threonine synthase, EC 4.2.3, 4.2.3.1
   H2O + O-Phospho-4-hydroxy-L-threonine → Phosphate + 4-Hydroxy-L-threonine  (cytoplasm)
   Genes: x(656) or or or x(838)

90. cobaltochelatase, EC 6.6.1.2
   H2O + ATP + Co2+ + Hydrogenobyrinate a,c diamide → 2 H+ + ADP + Phosphate + Cob(II)yrinate a,c diamide  (cytoplasm)
   Genes: x(236)

91. cob(II)yrinic acid a,c-diamide reductase
   Nicotinamide adenine dinucleotide - reduced + 2 Cob(II)yrinate a,c diamide → H+ + Nicotinamide adenine dinucleotide + 2 Cob(I)yrinate a,c diamide  (cytoplasm)

92. cob(I)yrinic acid a,c-diamide adenosyltransferase, EC 2.5.1.17
   H+ + ATP + Cob(I)yrinate a,c diamide → Adenosyl cobyrinate diamide + Inorganic triphosphate  (cytoplasm)
   Genes: x(237)

93. adenosylcobyric acid synthase (glutamine-hydrolysing), EC 6.3.5.10
   4 H2O + 4 ATP + 4 L-Glutamine + Adenosyl cobyrinate diamide → 4 H+ + 4 L-Glutamate + 4 ADP + 4 Phosphate + adenosyl-cobyric acid  (cytoplasm)
   Genes: x(235)

94. adenosylcobinamide-phosphate synthase, EC 6.3.1.10
   ATP + adenosyl-cobyric acid + 1-Aminopropan-2-ol → H+ + ADP + Phosphate + Adenosyl cobinamide  (cytoplasm)
   Genes: x(234)

95. Adenosyl cobinamide kinase, EC 2.7.1.156
   ATP + Adenosyl cobinamide → H+ + ADP + Adenosyl cobinamide phosphate  (cytoplasm)
   Genes: x(336)

96. Adenosyl cobinamide phosphate guanyltransferase, EC 2.7.7.62
   H+ + GTP + Adenosyl cobinamide phosphate → Diphosphate + Adenosine-GDP-cobinamide  (cytoplasm)
   Genes: x(336)

97. Adenosylcobalamin 5'-phosphate synthase, EC 2.7.8.26
   Adenosine-GDP-cobinamide + N1-(alpha-D-ribosyl)-5,6-dimethylbenzimidazole → H+ + GMP + Adenosylcobalamin  (cytoplasm)
   Genes: x(338)

98. cob(I)alamin adenosyltransferase, EC 2.5.1.17
   H+ + ATP + Cob(I)alamin ⇌ Adenosylcobalamin + Inorganic triphosphate  (cytoplasm)
   Genes: SCO1851 or SCO5381

99. Cobinamide adenyltransferase, EC 2.5.1.17
   H+ + ATP + Cobinamide ⇌ Adenosyl cobinamide + Inorganic triphosphate  (cytoplasm)
   Genes: x(237)

100. adenosylcobinamide-phosphate synthase, EC 6.3.1.10
   ATP + adenosyl-cobyric acid + D-1-Aminopropan-2-ol O-phosphate → H+ + ADP + Phosphate + Adenosyl cobinamide phosphate  (cytoplasm)
   Genes: x(234)

101. sirohydrochlorin cobaltochelatase, EC 4.99.1.3
   Co2+ + dihydrosirohydrochlorin → 3 H+ + cobalt-precorrin 2  (cytoplasm)
   Genes: x(243)

102. cobalt-precorrin-2 C20-methyltransferase, EC 2.1.1.130
   S-Adenosyl-L-methionine + cobalt-precorrin 2 → H+ + S-Adenosyl-L-homocysteine + cobalt-precorrin 3  (cytoplasm)
   Genes: x(239)

103. cobalt-precorrin-3B C17-methyltransferase, EC 2.1.1.131
   S-Adenosyl-L-methionine + cobalt-precorrin 3 → S-Adenosyl-L-homocysteine + cobalt-precorrin 4  (cytoplasm)
   Genes: x(242)

104. cobalt-precorrin-4 C11-methyltransferase, EC 2.1.1.133
   S-Adenosyl-L-methionine + cobalt-precorrin 4 → H+ + S-Adenosyl-L-homocysteine + cobalt-precorrin 5  (cytoplasm)
   Genes: x(240)

105. cobalt-precorrin-5 C1-methyltransferase, EC 2.1.1.-
   H2O + S-Adenosyl-L-methionine + cobalt-precorrin 5 → H+ + Acetaldehyde + S-Adenosyl-L-homocysteine + cobalt-precorrin 6  (cytoplasm)
   Genes: x(242)

106. cobalt-precorrin-6A reductase, EC 1.3.1.54
   Nicotinamide adenine dinucleotide phosphate - reduced + H+ + cobalt-precorrin 6 → Nicotinamide adenine dinucleotide phosphate + cobalt-dihydro-precorrin 6  (cytoplasm)
   Genes: x(522)

107. sirohydrochlorin dehydrogenase (NAD), EC 1.3.1.76
   Nicotinamide adenine dinucleotide + dihydrosirohydrochlorin → H+ + Nicotinamide adenine dinucleotide - reduced + sirohydrochlorin  (cytoplasm)
   Genes: x(185)